Glyoxylate and dicarboxylate metabolism in Aggregatibacter actinomycetemcomitans serotype C (strain D11S-1)
Subsystem of Path2Models BMID000000141906, a genome-scale metabolic model of Aggregatibacter actinomycetemcomitans serotype C (strain D11S-1). It holds 24 reactions and 36 genes.
The model assigns no subsystems; reactions are grouped by the KEGG pathway of their KEGG reaction, so a group may be only a fragment of its pathway. Arrows are two-way because the pipeline did not curate directions.

reaction | equation | compartment | EC | gene rule | PMID
MNXR341_i: Acetyl-CoA:acetyl-CoA C-acetyltransferase | CoA + acetoacetyl-CoA(4-) <-> 2 acetyl-CoA(4-) | intracellular | 2.3.1.16, 2.3.1.9 | D11S_0080 | -
MNXR1298_i: acetyl-CoA:oxaloacetate C-acetyltransferase (thioester-hydrolysing) | H2O + acetyl-CoA(4-) + oxaloacetate <-> H(+) + CoA + citrate | intracellular | 2.3.3.1, 2.3.3.3, 4.1.3.7 | D11S_0858 or D11S_0859 or D11S_0860 | -
MNXR443_i: citrate hydro-lyase (cis-aconitate-forming) | H2O + cis-aconitate(3-) <-> citrate | intracellular | 4.2.1.3, 4.2.1.4 | - | -
MNXR7109_i: (3S)-3-carboxy-3-hydroxypropanoyl-CoA glyoxylate-lyase (acetyl-CoA-forming) | acetyl-CoA(4-) + glyoxylate <-> (S)-malyl-CoA | intracellular | 4.1.3.24 | MetaCyc_GJBF_859_MONOMER | -
MNXR9750_i: (S)-Malate:CoA ligase (ADP-forming) | CoA + ATP + (S)-malate <-> (S)-malyl-CoA + ADP + phosphate | intracellular | 6.2.1.9 | MetaCyc_GJBF_1748_MONOMER | -
MNXR32767_i: L-Glutamate:ammonia ligase (ADP-forming) | H(+) + L-glutamine zwitterion + ADP + phosphate <-> NH4(+) + ATP + L-glutamate | intracellular | 6.3.1.2 | D11S_1485 or MetaCyc_GJBF_1483_MONOMER | -
MNXR2758_i: glycine synthase | glycine + (6S)-5,6,7,8-tetrahydrofolate + NAD(+) <-> NADH(2-) + CO(2) + NH4(+) + (6R)-5,10-methylenetetrahydrofolate | intracellular | 1.4.4.2, 1.8.1.4, 2.1.2.10 | MetaCyc_GJBF_1237_MONOMER | -
MNXR2200_i: Formate:NAD+ oxidoreductase | formate + NAD(+) <-> NADH(2-) + CO(2) | intracellular | 1.2.1.2 | D11S_1730 or D11S_1731 or D11S_1732 or D11S_1733 or D11S_1748 or D11S_1749 or MetaCyc_GJBF_1726_MONOMER or MetaCyc_GJBF_1727_MONOMER or MetaCyc_GJBF_1728_MONOMER or MetaCyc_GJBF_1730_MONOMER or MetaCyc_GJBF_1746_MONOMER | -
MNXR59452_i: Formate:ferricytochrome-b1 oxidoreductase | H(+) + CO(2) + ferrocytochrome b1 <-> formate + ferricytochrome b1 | intracellular | 1.2.2.1 | MetaCyc_GJBF_1726_MONOMER or MetaCyc_GJBF_1727_MONOMER or MetaCyc_GJBF_1728_MONOMER or MetaCyc_GJBF_1730_MONOMER or MetaCyc_GJBF_1746_MONOMER | -
MNXR2317_i: 10-Formyltetrahydrofolate amidohydrolase | H2O + 10-formyltetrahydrofolate(2-) <-> H(+) + formate + (6S)-5,6,7,8-tetrahydrofolate | intracellular | 3.5.1.10 | D11S_1446 or MetaCyc_GJBF_1445_MONOMER | -
MNXR2619_i: 5,10-Methylenetetrahydrofolate:glycine hydroxymethyltransferase | (6R)-5,10-methylenetetrahydrofolate + H2O + glycine <-> L-serine + (6S)-5,6,7,8-tetrahydrofolate | intracellular | 2.1.2.1 | D11S_1821 or MetaCyc_GJBF_1818_MONOMER | -
MNXR5465_i: L-Serine:glyoxylate aminotransferase | L-serine + glyoxylate <-> glycine + 3-hydroxypyruvate | intracellular | 2.6.1.45 | D11S_1821 | -
MNXR2769_i: D-Glycerate:NAD+ 2-oxidoreductase | H(+) + NADH(2-) + 3-hydroxypyruvate <-> D-glycerate + NAD(+) | intracellular | 1.1.1.26, 1.1.1.29, 1.1.1.79, 1.1.1.81 | D11S_0982 or MetaCyc_GJBF_981_MONOMER | -
MNXR2756_i: ATP:(R)-glycerate 3-phosphotransferase | H(+) + 3-phospho-D-glycerate + ADP <-> D-glycerate + ATP | intracellular | 2.7.1.31 | D11S_2060 or MetaCyc_GJBF_2057_MONOMER | -
MNXR3016_i: D-Glycerate:NADP+ 2-oxidoreductase | H(+) + 3-hydroxypyruvate + NADPH <-> D-glycerate + NADP(+) | intracellular | 1.1.1.79, 1.1.1.81, 1.1.1.92 | D11S_0982 | -
MNXR2760_i: glycolate:NADP+ oxidoreductase | H(+) + NADPH + glyoxylate <-> glycolate + NADP(+) | intracellular | 1.1.1.26, 1.1.1.79 | D11S_0982 | -
MNXR4193_i: 2-Phosphoglycolate phosphohydrolase | H2O + 2-phosphonatoglycolate(3-) <-> glycolate + phosphate | intracellular | 3.1.3.18 | D11S_0367 or MetaCyc_GJBF_366_MONOMER | -
MNXR2759_i: Glycolate:NAD+ oxidoreductase | H(+) + NADH(2-) + glyoxylate <-> glycolate + NAD(+) | intracellular | 1.1.1.26, 1.1.1.29, 1.1.1.79 | D11S_0982 | -
MNXR2764_i: Glycolate:oxygen 2-oxidoreductase | hydrogen peroxide + glyoxylate <-> glycolate + dioxygen | intracellular | 1.1.3.-, 1.1.3.15 | D11S_0982 | -
MNXR56637_i: glycolate:acceptor 2-oxidoreductase | AH2 + glyoxylate <-> glycolate + an oxidized electron acceptor | intracellular | 1.1.99.14 | D11S_0982 | -
MNXR1045_i: hydrogen-peroxide:hydrogen-peroxide oxidoreductase | 2 H2O + dioxygen <-> 2 hydrogen peroxide | intracellular | 1.11.1.21, 1.11.1.6 | D11S_2121 or MetaCyc_GJBF_2118_MONOMER | -
MNXR3464_i: (S)-malate:NAD+ oxidoreductase | H(+) + NADH(2-) + oxaloacetate <-> NAD(+) + (S)-malate | intracellular | 1.1.1.299, 1.1.1.37, 1.1.1.38 | D11S_1114 | -
MNXR3014_i: hydroxypyruvate aldose-ketose-isomerase | 3-hydroxypyruvate <-> 2-hydroxy-3-oxopropanoate | intracellular | 5.3.1.22 | D11S_0031 or MetaCyc_GJBF_32_MONOMER | -
MNXR154_i: (3R)-3-Hydroxybutanoyl-CoA hydro-lyase | H2O + crotonoyl-CoA(4-) <-> (R)-3-hydroxybutanoyl-CoA(4-) | intracellular | 1.1.1.36, 4.2.1.55 | MetaCyc_GJBF_2093_MONOMER | -